One subsystem of iCHO3K_cho_generic (LewisLabUCSD/iCHO3K), a genome-scale metabolic model of an organism or community that the file does not name: 2173 reactions and 347 genes (part 1 of 13).

1. Transport of 11-Deoxycortisol, Extracellular
   atp c10h12n5o13p3 [cytosol] + h2o [cytosol] + 11-deoxycortisol [cytosol] => H+ [cytosol] + phosphate [cytosol] + adp c10h12n5o10p2 [cytosol] + 11-deoxycortisol [extracellular space]
   Genes: 100682536

2. Transport of 11-Deoxycorticosterone, Extracellular
   atp c10h12n5o13p3 [cytosol] + h2o [cytosol] + 11-deoxycorticosterone [cytosol] => H+ [cytosol] + phosphate [cytosol] + adp c10h12n5o10p2 [cytosol] + 11-deoxycorticosterone [extracellular space]
   Genes: 100682536

3. Facilitated Diffusion Through Uniport Octs Transporters into Extracellular Space
   1 3 diaminopropane c3h12n2 [cytosol] <=> 1 3 diaminopropane c3h12n2 [extracellular space]
   Genes: 100763203 or 100761164 or 100763775

4. Transport of 17Alpha-Hydroxypregnenolone, Extracellular
   atp c10h12n5o13p3 [cytosol] + h2o [cytosol] + 17alpha-hydroxypregnenolone [cytosol] => H+ [cytosol] + phosphate [cytosol] + adp c10h12n5o10p2 [cytosol] + 17alpha-hydroxypregnenolone [extracellular space]
   Genes: 100682536

5. Transport of 17Alpha-Hydroxyprogesterone, Extracellular
   atp c10h12n5o13p3 [cytosol] + h2o [cytosol] + 17alpha-hydroxyprogesterone [cytosol] => H+ [cytosol] + phosphate [cytosol] + adp c10h12n5o10p2 [cytosol] + 17alpha-hydroxyprogesterone [extracellular space]
   Genes: 100682536

6. 1-alpha,24R,25-Trihydroxyvitamin D2 transport from cytosol
   1-alpha,24r,25-trihydroxyvitamin d2 [cytosol] => 1-alpha,24r,25-trihydroxyvitamin d2 [extracellular space]

7. Transport As Vitamin D
   1-alpha,25-dihydroxyvitamin d3 [extracellular space] => 1-alpha,25-dihydroxyvitamin d3 [cytosol]
   Genes: 100736552 or 100765055 or 100763971

8. N1-Methylnicotinamide transport
   atp c10h12n5o13p3 [cytosol] + h2o [cytosol] + 1 methylnicotinamide c7h9n2o [cytosol] => H+ [cytosol] + phosphate [cytosol] + adp c10h12n5o10p2 [cytosol] + 1 methylnicotinamide c7h9n2o [extracellular space]
   Genes: 100682536

9. 24,25-Dihydroxyvitamin D2 transport from cytoplasm
   24r,25-dihyoxyvitamin d2 [cytosol] => 24r,25-dihyoxyvitamin d2 [extracellular space]

10. 24,25-Dihydroxyvitamin D3 transport from cytoplasm
   24r,25-dihydroxyvitamin d3 [cytosol] => 24r,25-dihydroxyvitamin d3 [extracellular space]

11. Xenobiotic transport
   2,4 dihydroxy nitrophenol [extracellular space] <=> 2,4 dihydroxy nitrophenol [cytosol]

12. 25-hydroxyvitamin D2 transport from cytoplasm
   25-hydroxyvitamin d2 [cytosol] <=> 25-hydroxyvitamin d2 [extracellular space]
   Genes: 100761226

13. 25-hydroxyvitamin D3 transport from cytoplasm
   25-hydroxyvitamin d3 [cytosol] <=> 25-hydroxyvitamin d3 [extracellular space]
   Genes: 100763450 or 100772030

14. 2-Hydroxyphenylacetate Proton Symport, Cytosol
   H+ [cytosol] + 2-hydroxyphenylacetate [cytosol] <=> H+ [extracellular space] + 2-hydroxyphenylacetate [extracellular space]
   Genes: 100768407 or 100775004 or 100772122 or 100756769 or 100752961

15. 2-methylcitrate transport via diffusion
   2-methylcitrate [cytosol] <=> 2-methylcitrate [extracellular space]

16. Transport by Monocarboxylate Transporter-2 into Extracellular Space
   H+ [extracellular space] + 2-oxobutanoate [extracellular space] <=> H+ [cytosol] + 2-oxobutanoate [cytosol]
   Genes: 100768407

17. 3, 4-Dihydroxymandelate Transport, Cytosol
   3,4-dihydroxymandelate [cytosol] <=> 3,4-dihydroxymandelate [extracellular space]
   Genes: 100756399 or 100755815

18. 3,4-Dihydroxyphenylethyleneglycol transport (diffusion)
   3,4-dihydroxyphenylethyleneglycol [cytosol] <=> 3,4-dihydroxyphenylethyleneglycol [extracellular space]

19. Transport of 3, 4-Dihydroxyphenylethanol via Passive Diffusion
   3,4-dihydroxyphenylethanol [extracellular space] <=> 3,4-dihydroxyphenylethanol [cytosol]

20. (3, 4-Dihydroxyphenyl)Acetate (Dopac) Transport, Cytosol
   3-4-dihydroxyphenylacetate [cytosol] <=> (3,4-dihydroxyphenyl)acetate [extracellular space]
   Genes: 100756399 or 100755815

21. 3,4-Dihydroxy-L-phenylalanine transport
   3,4-dihydroxy-l-phenylalanine; L-Dopa [extracellular space] <=> 3,4-dihydroxy-l-phenylalanine; L-Dopa [cytosol]
   Genes: 100774015

22. Transport of 3-(4-hydroxyphenyl)pyruvate
   3-(4-hydroxyphenyl)pyruvate [extracellular space] <=> 3-(4-hydroxyphenyl)pyruvate [cytosol]
   Genes: 100762019

23. 3-amino-isobutyrate transport
   l-3-amino-isobutanoate [cytosol] => l-3-amino-isobutanoate [extracellular space]
   Genes: 100766093

24. Transport of 3-Hydroxy-Adipate, Extracellular
   3-Hydroxy-Adipate [cytosol] => 3-Hydroxy-Adipate [extracellular space]

25. 3MLDA extracellular transport via diffusion
   3-methylimidazoleacetic acid [cytosol] <=> 3-methylimidazoleacetic acid [extracellular space]

26. Transport of 3-methyl-2-oxobutanoate
   3-methyl-2-oxobutanoate [extracellular space] <=> 3-methyl-2-oxobutanoate [cytosol]

27. Transport of 3-methyl-2-oxopentanoate
   (s)-3-methyl-2-oxopentanoate [extracellular space] <=> (s)-3-methyl-2-oxopentanoate [cytosol]

28. Transport 3-Methoxy-4-Hydroxymandelate, Extracellular
   3-methoxy-4-hydroxymandelate [cytosol] <=> 3-methoxy-4-hydroxymandelate [extracellular space]

29. xenobiotic transport
   4hdebrisoquine c [extracellular space] <=> 4hdebrisoquine c [cytosol]

30. exit of hydroxy-proline across the basolateral surface of enterocytes
   trans 4 hydroxy l proline c5h9no3 [cytosol] + sodium [extracellular space] <=> sodium [cytosol] + trans 4 hydroxy l proline c5h9no3 [extracellular space]
   Genes: 100689351

31. Transport of trans-4-hydroxy-L-proline
   trans 4 hydroxy l proline c5h9no3 [extracellular space] <=> trans 4 hydroxy l proline c5h9no3 [mitochondrion]

32. Transport of 4-methyl-2-oxopentanoate
   4-methyl-2-oxopentanoate [extracellular space] <=> 4-methyl-2-oxopentanoate [cytosol]

33. 4-methylpentanal transport
   4-methylpentanal [cytosol] <=> 4-methylpentanal [extracellular space]

34. xenobiotic transport
   4mtolbutamide c [extracellular space] <=> 4mtolbutamide c [cytosol]

35. xenobiotic transport
   4-nitrophenyl sulfate [extracellular space] <=> 4-nitrophenyl sulfate [cytosol]

36. xenobiotic transport
   4-nitrophenol [extracellular space] <=> 4-nitrophenol [cytosol]

37. 4-Pyridoxal secretion
   atp c10h12n5o13p3 [cytosol] + h2o [cytosol] + 4-pyridoxate [cytosol] => H+ [cytosol] + phosphate [cytosol] + adp c10h12n5o10p2 [cytosol] + 4-pyridoxate [extracellular space]

38. glucuronidated compound transport
   atp c10h12n5o13p3 [cytosol] + h2o [cytosol] + 5alpha-dihydrotestosterone glucuronide [cytosol] => H+ [cytosol] + phosphate [cytosol] + adp c10h12n5o10p2 [cytosol] + 5alpha-dihydrotestosterone glucuronide [extracellular space]
   Genes: 100689208

39. sulfonated testosterone transport
   5alpha-dihydrotestosterone sulfate [cytosol] <=> 5alpha-dihydrotestosterone sulfate [extracellular space]

40. 5 alpha dihydrotesterone transport
   17beta-hydroxy-5alpha-androstan-3-one [extracellular space] <=> 17beta-hydroxy-5alpha-androstan-3-one [cytosol]

41. 5-hydroxy-L-tryptophan secretion via secretory vesicle (ATP driven)
   2 atp c10h12n5o13p3 [cytosol] + 2 h2o [cytosol] + 3 5-hydroxy-l-tryptophan [cytosol] => 2 H+ [cytosol] + 2 phosphate [cytosol] + 2 adp c10h12n5o10p2 [cytosol] + 3 5-hydroxy-l-tryptophan [extracellular space]
   Genes: 100755842 or 100774860

42. Transport of 5-S-methyl-5-thioadenosine
   5-methylthioadenosine [extracellular space] <=> 5-methylthioadenosine [cytosol]

43. 5-Methyltetrahydrofolate transport via receptor binding and protolysis
   5-methyltetrahydrofolate [extracellular space] <=> 5-methyltetrahydrofolate [cytosol]
   Genes: 100689330

44. 5-methyltetrahydrofolate transport via anion exchange
   hydroxide ion ho [cytosol] + 5-methyltetrahydrofolate [extracellular space] <=> 5-methyltetrahydrofolate [cytosol] + hydroxide ion ho [extracellular space]
   Genes: 100689407

45. 5-formyltetrahydrofolate transport via anion exchange
   5-formyltetrahydrofolate [extracellular space] + hydroxide ion ho [cytosol] <=> 5-formyltetrahydrofolate [cytosol] + hydroxide ion ho [extracellular space]
   Genes: 100689407

46. Hydroxyprogesterone Transport, Antiport
   hydroxide ion ho [cytosol] + 20alpha-hydroxyprogesterone [extracellular space] <=> hydroxide ion ho [extracellular space] + 20alpha-hydroxyprogesterone [cytosol]

47. hydroxyprogesterone transport
   20alpha-hydroxyprogesterone [extracellular space] <=> 20alpha-hydroxyprogesterone [cytosol]
   Genes: 100757656

48. folate transport via anion exchange
   hydroxide ion ho [cytosol] + folate [extracellular space] <=> hydroxide ion ho [extracellular space] + folate [cytosol]
   Genes: 100689407

49. Folate Transport by ABCa11
   atp c10h12n5o13p3 [cytosol] + h2o [cytosol] + folate [cytosol] => H+ [cytosol] + phosphate [cytosol] + adp c10h12n5o10p2 [cytosol] + folate [extracellular space]
   Genes: 100689208 or 100689220 or 100682535 or 100766754 or 100774121 or 100761503

50. Folate Transport by Oat1
   2-oxoglutarate [cytosol] + sodium [extracellular space] + folate [extracellular space] <=> sodium [cytosol] + 2-oxoglutarate [extracellular space] + folate [cytosol]
   Genes: 100755815

51. Transport of 2-Hydroxy-Glutarate, Extracellular, Antiport
   2-hydroxyglutarate [cytosol] + 2-oxoglutarate [extracellular space] <=> 2-oxoglutarate [cytosol] + 2-hydroxy-glutarate [extracellular space]
   Genes: 100756399

52. Transport of 3-Hydroxy-Glutarate, Extracellular, Antiport
   2-oxoglutarate [extracellular space] + 3-hydroxy-glutarate [cytosol] <=> 2-oxoglutarate [cytosol] + 3-hydroxy-glutarate [extracellular space]
   Genes: 100756399

53. AKG transport via sodium symport
   3 sodium [extracellular space] + 2-oxoglutarate [extracellular space] <=> 2-oxoglutarate [cytosol] + 3 sodium [cytosol]
   Genes: 100750672

54. Transport by Oat1/Oat3 into Extracellular Space
   2-oxoglutarate [cytosol] + 5-hydroxytryptophol [extracellular space] <=> 5-hydroxytryptophol [cytosol] + 2-oxoglutarate [extracellular space]
   Genes: 100755815 or 100756399

55. Transport of Glutarate, Extracellular, Antiport
   2-oxoglutarate [extracellular space] + glutarate [cytosol] <=> 2-oxoglutarate [cytosol] + glutarate [extracellular space]
   Genes: 100756399

56. HMR 9623
   2-oxoglutarate [cytosol] + dehydroepiandrosterone sulfate [extracellular space] => 2-oxoglutarate [extracellular space] + dehydroepiandrosterone sulfate [cytosol]
   Genes: 100757046

57. Transport of Homovanillate by Oat3
   homovanillate [cytosol] + 2-oxoglutarate [extracellular space] <=> 2-oxoglutarate [cytosol] + homovanillate [extracellular space]
   Genes: 100756399

58. HMR 9624
   2-oxoglutarate [cytosol] + estrone 3-sulfate [extracellular space] => 2-oxoglutarate [extracellular space] + estrone 3-sulfate [cytosol]
   Genes: 100757046

59. Transport of Kynurenic Acid
   2-oxoglutarate [cytosol] + 4-hydroxy-2-quinolinecarboxylic acid [extracellular space] <=> 4-hydroxy-2-quinolinecarboxylic acid [cytosol] + 2-oxoglutarate [extracellular space]
   Genes: 100755815 or 100756399

60. Oxoglutarate active transport
   sodium [extracellular space] + 2-oxoglutarate [extracellular space] => 2-oxoglutarate [cytosol] + sodium [cytosol]
   Genes: 100769919 or 100756680

61. Indoxyl Sulfate Transport into the Kidney via Oat1 (Slc22A6)
   2-oxoglutarate [cytosol] + indoxyl sulfate [extracellular space] => 2-oxoglutarate [extracellular space] + indoxyl sulfate [cytosol]
   Genes: 100755815

62. Major Facilitator(MFS) TCDB:2.A.1.13.1
   2-oxoglutarate [cytosol] + pyruvate [extracellular space] <=> pyruvate [cytosol] + 2-oxoglutarate [extracellular space]
   Genes: 100775004

63. 2-oxoglutarate/Acetate extracellular transport
   acetate [cytosol] + 2-oxoglutarate [extracellular space] <=> 2-oxoglutarate [cytosol] + acetate [extracellular space]
   Genes: 100775004

64. acetate reversible transport via proton symport
   H+ [extracellular space] + acetate [extracellular space] <=> H+ [cytosol] + acetate [cytosol]
   Genes: 100775004 or 100768407 or 100756769 or 100772122 or 100752961

65. Acetoacetate/Acetate extracellular transport
   acetoacetate [cytosol] + acetate [extracellular space] <=> acetate [cytosol] + acetoacetate [extracellular space]
   Genes: 100775004

66. 2-Hydroxybutyrate/Acetate extracellular transport
   2 hydroxybutyrate c4h7o3 [cytosol] + acetate [extracellular space] <=> acetate [cytosol] + 2 hydroxybutyrate c4h7o3 [extracellular space]
   Genes: 100775004

67. 2-hydroxybutyrate cotransport with proton
   H+ [extracellular space] + 2 hydroxybutyrate c4h7o3 [extracellular space] <=> H+ [cytosol] + 2 hydroxybutyrate c4h7o3 [cytosol]
   Genes: 100768407 or 100775004 or 100772122 or 100756769

68. 2-Hydroxybutyrate/Acetoacetate extracellular transport
   acetoacetate [cytosol] + 2 hydroxybutyrate c4h7o3 [extracellular space] <=> 2 hydroxybutyrate c4h7o3 [cytosol] + acetoacetate [extracellular space]
   Genes: 100775004

69. 2-Hydroxybutyrate/pyruvate extracellular transport
   2 hydroxybutyrate c4h7o3 [cytosol] + pyruvate [extracellular space] <=> pyruvate [cytosol] + 2 hydroxybutyrate c4h7o3 [extracellular space]
   Genes: 100775004

70. 2-Hydroxybutyrate/Formate extracellular transport
   2 hydroxybutyrate c4h7o3 [cytosol] + formate [extracellular space] <=> formate [cytosol] + 2 hydroxybutyrate c4h7o3 [extracellular space]
   Genes: 100775004

71. 2-Hydroxybutyrate/Propionate extracellular transport
   2 hydroxybutyrate c4h7o3 [cytosol] + propionate (n-c3:0) [extracellular space] <=> 2 hydroxybutyrate c4h7o3 [extracellular space] + propionate (n-c3:0) [cytosol]
   Genes: 100775004

72. 2-Hydroxybutyrate/Lactate extracellular transport
   (s)-lactate [extracellular space] + 2 hydroxybutyrate c4h7o3 [cytosol] <=> (s)-lactate [cytosol] + 2 hydroxybutyrate c4h7o3 [extracellular space]
   Genes: 100775004

73. 2-Hydroxybutyrate/Butyrate extracellular transport
   2 hydroxybutyrate c4h7o3 [cytosol] + butyrate (n-c4:0) [extracellular space] <=> 2 hydroxybutyrate c4h7o3 [extracellular space] + butyrate (n-c4:0) [cytosol]
   Genes: 100775004

74. 2-Hydroxybutyrate/retinoate extracellular transport
   2 hydroxybutyrate c4h7o3 [cytosol] + retinoate [extracellular space] <=> 2 hydroxybutyrate c4h7o3 [extracellular space] + retinoate [cytosol]
   Genes: 100775004

75. 2-oxoglutarate/2-hydroxybutyrate extracellular transport
   2 hydroxybutyrate c4h7o3 [cytosol] + 2-oxoglutarate [extracellular space] <=> 2-oxoglutarate [cytosol] + 2 hydroxybutyrate c4h7o3 [extracellular space]
   Genes: 100775004

76. 3-hydroxybutyrate/2-hydroxybutyrate extracellular transport
   2 hydroxybutyrate c4h7o3 [cytosol] + (r)-3-hydroxybutanoate [extracellular space] <=> 2 hydroxybutyrate c4h7o3 [extracellular space] + (r)-3-hydroxybutanoate [cytosol]
   Genes: 100775004

77. (R)-3-Hydroxybutanoate transport via H+ symport
   H+ [extracellular space] + (r)-3-hydroxybutanoate [extracellular space] <=> H+ [cytosol] + (r)-3-hydroxybutanoate [cytosol]

78. Major Facilitator(MFS) TCDB:2.A.1.13.1
   (r)-3-hydroxybutanoate [cytosol] + pyruvate [extracellular space] <=> pyruvate [cytosol] + (r)-3-hydroxybutanoate [extracellular space]
   Genes: 100775004

79. 2-oxoglutarate/3-hydroxybutyrate extracellular transport
   2-oxoglutarate [extracellular space] + (r)-3-hydroxybutanoate [cytosol] <=> 2-oxoglutarate [cytosol] + (r)-3-hydroxybutanoate [extracellular space]
   Genes: 100775004

80. 2-oxoglutarate/Formate extracellular transport
   formate [cytosol] + 2-oxoglutarate [extracellular space] <=> 2-oxoglutarate [cytosol] + formate [extracellular space]
   Genes: 100775004

81. 2-oxoglutarate/Propionate extracellular transport
   2-oxoglutarate [extracellular space] + propionate (n-c3:0) [cytosol] <=> 2-oxoglutarate [cytosol] + propionate (n-c3:0) [extracellular space]
   Genes: 100775004

82. 2-oxoglutarate/Acetoacetate extracellular transport
   acetoacetate [cytosol] + 2-oxoglutarate [extracellular space] <=> 2-oxoglutarate [cytosol] + acetoacetate [extracellular space]
   Genes: 100775004

83. acetoacetate transport via proton symport
   H+ [extracellular space] + acetoacetate [extracellular space] <=> H+ [cytosol] + acetoacetate [cytosol]
   Genes: 100775004 or 100768407 or 100756769 or 100772122 or 100752961

84. Acetoacetate/Pyruvate extracellular transport
   acetoacetate [cytosol] + pyruvate [extracellular space] <=> pyruvate [cytosol] + acetoacetate [extracellular space]
   Genes: 100775004

85. Acetoacetate/formate extracellular transport
   acetoacetate [cytosol] + formate [extracellular space] <=> formate [cytosol] + acetoacetate [extracellular space]
   Genes: 100775004

86. Acetoacetate/Pyruvate extracellular transport
   acetoacetate [cytosol] + propionate (n-c3:0) [extracellular space] <=> acetoacetate [extracellular space] + propionate (n-c3:0) [cytosol]
   Genes: 100775004

87. Acetoacetate/lactate extracellular transport
   acetoacetate [cytosol] + (s)-lactate [extracellular space] <=> (s)-lactate [cytosol] + acetoacetate [extracellular space]
   Genes: 100775004

88. Acetoacetate/retinoate extracellular transport
   acetoacetate [cytosol] + retinoate [extracellular space] <=> acetoacetate [extracellular space] + retinoate [cytosol]
   Genes: 100775004

89. Butyrate/Acetoacetate extracellular transport
   acetoacetate [extracellular space] + butyrate (n-c4:0) [cytosol] <=> acetoacetate [cytosol] + butyrate (n-c4:0) [extracellular space]
   Genes: 100775004

90. 3-hydroxybutyrate/Acetoacetate extracellular transport
   acetoacetate [extracellular space] + (r)-3-hydroxybutanoate [cytosol] <=> acetoacetate [cytosol] + (r)-3-hydroxybutanoate [extracellular space]
   Genes: 100775004

91. Acetate/3-hydroxybutyrate extracellular transport
   acetate [extracellular space] + (r)-3-hydroxybutanoate [cytosol] <=> acetate [cytosol] + (r)-3-hydroxybutanoate [extracellular space]
   Genes: 100775004

92. Major Facilitator(MFS) TCDB:2.A.1.13.1
   acetate [cytosol] + pyruvate [extracellular space] <=> pyruvate [cytosol] + acetate [extracellular space]
   Genes: 100775004

93. Active transport
   sodium [extracellular space] + acetate [extracellular space] => acetate [cytosol] + sodium [cytosol]

94. Acetate/formate extracellular transport
   formate [cytosol] + acetate [extracellular space] <=> acetate [cytosol] + formate [extracellular space]
   Genes: 100775004

95. Acetate/Propionate extracellular transport
   acetate [extracellular space] + propionate (n-c3:0) [cytosol] <=> acetate [cytosol] + propionate (n-c3:0) [extracellular space]
   Genes: 100775004

96. Acetate/Lactate extracellular transport
   (s)-lactate [cytosol] + acetate [extracellular space] <=> acetate [cytosol] + (s)-lactate [extracellular space]
   Genes: 100775004

97. Acetate/Butyrate extracellular transport
   acetate [extracellular space] + butyrate (n-c4:0) [cytosol] <=> acetate [cytosol] + butyrate (n-c4:0) [extracellular space]
   Genes: 100775004

98. Acetate/retinoate extracellular transport
   acetate [extracellular space] + retinoate [cytosol] <=> acetate [cytosol] + retinoate [extracellular space]
   Genes: 100775004

99. retinoic acid transport
   retinoate [cytosol] <=> retinoate [extracellular space]

100. Major Facilitator(MFS) TCDB:2.A.1.13.1
   retinoate [cytosol] + pyruvate [extracellular space] <=> pyruvate [cytosol] + retinoate [extracellular space]
   Genes: 100775004

101. Pyruvate Transport by Smct1
   sodium [extracellular space] + pyruvate [extracellular space] <=> pyruvate [cytosol] + sodium [cytosol]
   Genes: 100773217

102. pyruvate reversible transport via proton symport
   H+ [extracellular space] + pyruvate [extracellular space] <=> H+ [cytosol] + pyruvate [cytosol]
   Genes: 100772122 or 100768407 or 100775004

103. pyruvate transport via sodium symport
   2 sodium [extracellular space] + pyruvate [extracellular space] <=> pyruvate [cytosol] + 2 sodium [cytosol]
   Genes: 100773217 or 100760313

104. Major Facilitator (Mfs) Tcdb:2.A.1.13.1
   formate [cytosol] + pyruvate [extracellular space] <=> pyruvate [cytosol] + formate [extracellular space]
   Genes: 100775004

105. Formate/Propionate extracellular transport
   formate [extracellular space] + propionate (n-c3:0) [cytosol] <=> formate [cytosol] + propionate (n-c3:0) [extracellular space]
   Genes: 100775004

106. chloride transport via formate countertransport
   2 formate [cytosol] + chloride [extracellular space] => chloride [cytosol] + 2 formate [extracellular space]
   Genes: 100755962 or 100760402 or 100757917

107. Betaine Transport by Bgt
   2 sodium [extracellular space] + chloride [extracellular space] + glycine betaine [extracellular space] <=> glycine betaine [cytosol] + 2 sodium [cytosol] + chloride [cytosol]
   Genes: 100760123

108. 3-Methyl-Crotonyl-Glycine Transport, Extracellular
   3 sodium [cytosol] + chloride [cytosol] + 3-methylcrotonoylglycine [cytosol] <=> 3 sodium [extracellular space] + chloride [extracellular space] + 3-methylcrotonoylglycine [extracellular space]
   Genes: 100761450

109. Isovalerylglycine Transport, Extracellular
   3 sodium [cytosol] + chloride [cytosol] + isovalerylglycine [cytosol] <=> 3 sodium [extracellular space] + chloride [extracellular space] + isovalerylglycine [extracellular space]
   Genes: 100761450

110. 2-Methylbutyrylglycine Transport, Extracellular
   3 sodium [cytosol] + chloride [cytosol] + 2-methylbutyrylglycine [cytosol] <=> 3 sodium [extracellular space] + chloride [extracellular space] + 2-methylbutyrylglycine [extracellular space]
   Genes: 100761450

111. choline, sodium cotransport
   sodium [extracellular space] + chloride [extracellular space] + choline c5h14no [extracellular space] => sodium [cytosol] + chloride [cytosol] + choline c5h14no [cytosol]
   Genes: 100764885

112. Choline uniport
   H+ [cytosol] + choline c5h14no [extracellular space] <=> H+ [extracellular space] + choline c5h14no [cytosol]
   Genes: 100761164 or 100757777

113. Chloride Transport by Cftr
   chloride [cytosol] <=> chloride [extracellular space]
   Genes: 100754506

114. chloride transport via formate countertransport (2:1)
   formate [cytosol] + 2 chloride [extracellular space] => 2 chloride [cytosol] + formate [extracellular space]
   Genes: 100760402

115. Dopamine reversible transport in via sodium symport (1:2)
   2 sodium [extracellular space] + chloride [extracellular space] + dopaminium(1+) [extracellular space] <=> dopaminium(1+) [cytosol] + 2 sodium [cytosol] + chloride [cytosol]
   Genes: 100773003 or 100774258

116. GABA Transport by Bgt
   sodium [extracellular space] + 4-aminobutanoate [extracellular space] + chloride [extracellular space] <=> 4-aminobutanoate [cytosol] + sodium [cytosol] + chloride [cytosol]
   Genes: 100752445

117. 4-aminobutyrate reversible transport in via proton symport
   H+ [extracellular space] + 4-aminobutanoate [extracellular space] <=> H+ [cytosol] + 4-aminobutanoate [cytosol]
   Genes: 100765800 or 100766093

118. 4-aminobutyrate reversible transport in via sodium symport (1:2)
   2 sodium [extracellular space] + 4-aminobutanoate [extracellular space] <=> 4-aminobutanoate [cytosol] + 2 sodium [cytosol]
   Genes: 100760370 or 100752493 or 100752749 or 100752445

119. GABA secretion via secretory vesicle (ATP driven)
   atp c10h12n5o13p3 [cytosol] + h2o [cytosol] + 3 4-aminobutanoate [cytosol] => H+ [cytosol] + phosphate [cytosol] + adp c10h12n5o10p2 [cytosol] + 3 4-aminobutanoate [extracellular space]
   Genes: 100760747

120. HMR 9604
   3 sodium [extracellular space] + 4-aminobutanoate [extracellular space] + 2 chloride [extracellular space] => 4-aminobutanoate [cytosol] + 3 sodium [cytosol] + 2 chloride [cytosol]
   Genes: 100752445

121. glycine reversible transport via sodium and chloride symport (2:1:1)
   glycine [extracellular space] + 2 sodium [extracellular space] + chloride [extracellular space] <=> glycine [cytosol] + 2 sodium [cytosol] + chloride [cytosol]
   Genes: (100762871 and 100772257) or (100762871 and 100772552) or 100774471

122. glycine reversible transport via sodium and chloride symport (3:1:1)
   glycine [extracellular space] + 3 sodium [extracellular space] + chloride [extracellular space] <=> glycine [cytosol] + 3 sodium [cytosol] + chloride [cytosol]
   Genes: 100761450

123. bicarbonate transport (Cl-/HCO3- exchange)
   bicarbonate [extracellular space] + chloride [cytosol] <=> bicarbonate [cytosol] + chloride [extracellular space]
   Genes: 100762427 or 100755180 or 100767310

124. chloride transport via bicarbonate countertransport (2:1)
   bicarbonate [cytosol] + 2 chloride [extracellular space] => bicarbonate [extracellular space] + 2 chloride [cytosol]
   Genes: 100757051 or 100760402

125. K+-Cl- cotransporter (NH4+)
   ammonium [extracellular space] + chloride [extracellular space] <=> ammonium [cytosol] + chloride [cytosol]
   Genes: 100751159 or 100764745 or 100771685 or 100768413

126. K+-Cl- cotransport
   potassium [extracellular space] + chloride [extracellular space] <=> potassium [cytosol] + chloride [cytosol]
   Genes: 100764745 or 100768413 or 100771685 or 100751159

127. Methionine Transport by B0At3
   sodium [extracellular space] + chloride [extracellular space] + l-methionine [extracellular space] <=> l-methionine [cytosol] + sodium [cytosol] + chloride [cytosol]
   Genes: 100762871 or 100751194

128. bicarbonate transport (HCl/NaHCO3 exchange)
   H+ [cytosol] + bicarbonate [extracellular space] + sodium [extracellular space] + chloride [cytosol] <=> H+ [extracellular space] + bicarbonate [cytosol] + sodium [cytosol] + chloride [extracellular space]

129. chloride transport via bicarbonate countertransport
   2 bicarbonate [cytosol] + chloride [extracellular space] => 2 bicarbonate [extracellular space] + chloride [cytosol]
   Genes: 100760402

130. bicarbonate transport (HCl/NaHCO3 exchange) (2 HCO3)
   H+ [cytosol] + 2 bicarbonate [extracellular space] + sodium [extracellular space] + chloride [cytosol] <=> H+ [extracellular space] + 2 bicarbonate [cytosol] + sodium [cytosol] + chloride [extracellular space]
   Genes: 100773077 or 100766143

131. chloride transport via iodide countertransport
   2 iodide [cytosol] + chloride [extracellular space] => chloride [cytosol] + 2 iodide [extracellular space]
   Genes: 100757917

132. Na+-K+-Cl- cotransport (NH4+)
   ammonium [extracellular space] + sodium [extracellular space] + 2 chloride [extracellular space] <=> ammonium [cytosol] + sodium [cytosol] + 2 chloride [cytosol]
   Genes: 100761861 or 100769027

133. Na+-K+-Cl- cotransport
   sodium [extracellular space] + potassium [extracellular space] + 2 chloride [extracellular space] <=> sodium [cytosol] + potassium [cytosol] + 2 chloride [cytosol]
   Genes: 100761861 or 100769027

134. Norepinephrine reversible transport in via sodium symport (1:2)
   2 sodium [extracellular space] + chloride [extracellular space] + norepinephrine [extracellular space] <=> norepinephrine [cytosol] + 2 sodium [cytosol] + chloride [cytosol]
   Genes: 100773003 or 100774258

135. sulfate transport via chloride countertransport (2:2)
   sulfate [extracellular space] + 2 chloride [cytosol] => sulfate [cytosol] + 2 chloride [extracellular space]
   Genes: 103159861 or 100762932 or 100767475 or 100764091 or 100756633 or 100757714

136. chloride transport via hydroxide countertransport (2:1)
   hydroxide ion ho [cytosol] + 2 chloride [extracellular space] => hydroxide ion ho [extracellular space] + 2 chloride [cytosol]
   Genes: 100760402 or 100760402 or 100760402

137. sulfate transport via chloride countertransport (2:1)
   2 sulfate [extracellular space] + chloride [cytosol] => 2 sulfate [cytosol] + chloride [extracellular space]
   Genes: 100760402

138. chloride transport via oxalate countertransport (2:1)
   oxalate [cytosol] + 2 chloride [extracellular space] => 2 chloride [cytosol] + oxalate [extracellular space]
   Genes: 100760402

139. Chloride Hydroxide Mitochondrial Transport
   hydroxide ion ho [cytosol] + chloride [mitochondrion] <=> chloride [cytosol] + hydroxide ion [mitochondrion]

140. oxalate transport via bicarbonate countertransport
   2 bicarbonate [cytosol] + oxalate [extracellular space] => oxalate [cytosol] + 2 bicarbonate [extracellular space]
   Genes: 103159861 or 100757051 or 100760402 or 100767475 or 100762932

141. 12-Dehydrocholic acid transport via bicarbonate countertransport
   bicarbonate [cytosol] + 12-dehydrocholic acid; 12-oxodeoxycholic acid; 12oxo-3alpha,7alpha-dihydroxy-5beta-cholan-24-oic acid [extracellular space] <=> bicarbonate [extracellular space] + 12-dehydrocholic acid; 12-oxodeoxycholic acid; 12oxo-3alpha,7alpha-dihydroxy-5beta-cholan-24-oic acid [cytosol]
   Genes: 100774298 or 100751085 or 100753765

142. 12-Dehydrocholic acid ABC bile acid transporter
   atp c10h12n5o13p3 [cytosol] + h2o [cytosol] + 12-dehydrocholic acid; 12-oxodeoxycholic acid; 12oxo-3alpha,7alpha-dihydroxy-5beta-cholan-24-oic acid [cytosol] => H+ [cytosol] + phosphate [cytosol] + adp c10h12n5o10p2 [cytosol] + 12-dehydrocholic acid; 12-oxodeoxycholic acid; 12oxo-3alpha,7alpha-dihydroxy-5beta-cholan-24-oic acid [extracellular space]
   Genes: 100767558 or 100762480 or 100689220 or 100766754

143. 12-Dehydrocholic acid transport via sodium cotransport
   12-dehydrocholic acid; 12-oxodeoxycholic acid; 12oxo-3alpha,7alpha-dihydroxy-5beta-cholan-24-oic acid [extracellular space] + 2 sodium [extracellular space] => 12-dehydrocholic acid; 12-oxodeoxycholic acid; 12oxo-3alpha,7alpha-dihydroxy-5beta-cholan-24-oic acid [cytosol] + 2 sodium [cytosol]
   Genes: 100756998 or 100689396

144. bicarbonate transport (Na/HCO3 1:2 cotransport)
   2 bicarbonate [extracellular space] + sodium [extracellular space] <=> 2 bicarbonate [cytosol] + sodium [cytosol]
   Genes: 100763623 or 100771517

145. 3-Dehydrochenodeoxycholic acid transport via bicarbonate countertransport
   bicarbonate [cytosol] + 3-dehydrochenodeoxychollyc acid; 7oxo-3alpha-hydroxy-5beta-cholan-24-oic acid [extracellular space] <=> bicarbonate [extracellular space] + 3-dehydrochenodeoxychollyc acid; 7oxo-3alpha-hydroxy-5beta-cholan-24-oic acid [cytosol]
   Genes: 100774298 or 100751085 or 100753765

146. 3-Dehydrochenodeoxycholic acid ABC bile acid transporter
   atp c10h12n5o13p3 [cytosol] + h2o [cytosol] + 3-dehydrochenodeoxychollyc acid; 7oxo-3alpha-hydroxy-5beta-cholan-24-oic acid [cytosol] => H+ [cytosol] + phosphate [cytosol] + adp c10h12n5o10p2 [cytosol] + 3-dehydrochenodeoxychollyc acid; 7oxo-3alpha-hydroxy-5beta-cholan-24-oic acid [extracellular space]
   Genes: 100767558 or 100762480 or 100689220 or 100766754

147. 3-Dehydrochenodeoxycholic acid transport via sodium cotransport
   2 sodium [extracellular space] + 3-dehydrochenodeoxychollyc acid; 7oxo-3alpha-hydroxy-5beta-cholan-24-oic acid [extracellular space] => 2 sodium [cytosol] + 3-dehydrochenodeoxychollyc acid; 7oxo-3alpha-hydroxy-5beta-cholan-24-oic acid [cytosol]
   Genes: 100756998 or 100689396

148. 3-Dehydrocholic acid  transport via bicarbonate countertransport
   bicarbonate [cytosol] + 3-dehydrocholic acid; 3oxo-7alpha,12alpha-dihydroxy-5beta-cholan-24-oic acid [extracellular space] <=> bicarbonate [extracellular space] + 3-dehydrocholic acid; 3oxo-7alpha,12alpha-dihydroxy-5beta-cholan-24-oic acid [cytosol]
   Genes: 100774298 or 100751085 or 100753765

149. 3-Dehydrocholic acid  ABC bile acid transporter
   atp c10h12n5o13p3 [cytosol] + h2o [cytosol] + 3-dehydrocholic acid; 3oxo-7alpha,12alpha-dihydroxy-5beta-cholan-24-oic acid [cytosol] => H+ [cytosol] + phosphate [cytosol] + adp c10h12n5o10p2 [cytosol] + 3-dehydrocholic acid; 3oxo-7alpha,12alpha-dihydroxy-5beta-cholan-24-oic acid [extracellular space]
   Genes: 100767558 or 100762480 or 100689220 or 100766754

150. 3-Dehydrocholic acid  transport via sodium cotransport
   2 sodium [extracellular space] + 3-dehydrocholic acid; 3oxo-7alpha,12alpha-dihydroxy-5beta-cholan-24-oic acid [extracellular space] => 2 sodium [cytosol] + 3-dehydrocholic acid; 3oxo-7alpha,12alpha-dihydroxy-5beta-cholan-24-oic acid [cytosol]
   Genes: 100756998 or 100689396

151. 3-dehydro-deoxycholic acid transport via bicarbonate countertransport
   bicarbonate [cytosol] + 3-dehydro-deoxycholate [extracellular space] <=> bicarbonate [extracellular space] + 3-dehydro-deoxycholate [cytosol]
   Genes: 100774298 or 100751085 or 100753765

152. 3-dehydro-deoxycholic acid ABC bile acid transporter
   atp c10h12n5o13p3 [cytosol] + h2o [cytosol] + 3-dehydro-deoxycholate [cytosol] => H+ [cytosol] + phosphate [cytosol] + adp c10h12n5o10p2 [cytosol] + 3-dehydro-deoxycholate [extracellular space]
   Genes: 100767558 or 100762480 or 100689220

153. 3-dehydro-deoxycholic acid transport via sodium cotransport
   2 sodium [extracellular space] + 3-dehydro-deoxycholate [extracellular space] => 2 sodium [cytosol] + 3-dehydro-deoxycholate [cytosol]
   Genes: 100756998 or 100689396

154. 3-dehydro-lithocholic acid transport via bicarbonate countertransport
   bicarbonate [cytosol] + 3-dehydro-lithocholate [extracellular space] <=> bicarbonate [extracellular space] + 3-dehydro-lithocholate [cytosol]
   Genes: 100774298 or 100751085 or 100753765

155. 3-dehydro-lithocholic acid ABC bile acid transporter
   atp c10h12n5o13p3 [cytosol] + h2o [cytosol] + 3-dehydro-lithocholate [cytosol] => H+ [cytosol] + phosphate [cytosol] + adp c10h12n5o10p2 [cytosol] + 3-dehydro-lithocholate [extracellular space]
   Genes: 100767558 or 100762480 or 100689220

156. 3-dehydro-lithocholic acid transport via sodium cotransport
   2 sodium [extracellular space] + 3-dehydro-lithocholate [extracellular space] => 2 sodium [cytosol] + 3-dehydro-lithocholate [cytosol]
   Genes: 100756998 or 100689396

157. 3HCO3 NAt
   3 bicarbonate [extracellular space] + sodium [extracellular space] <=> 3 bicarbonate [cytosol] + sodium [cytosol]
   Genes: 100763623 or 100771517 or 113839441

158. 7-Dehydrochenodeoxycholic acid transport via bicarbonate countertransport
   bicarbonate [cytosol] + 7-dehydrochenodeoxycholic acid; 7oxo-3alpha-hydroxy-5beta-cholan-24-oic acid [extracellular space] <=> bicarbonate [extracellular space] + 7-dehydrochenodeoxycholic acid; 7oxo-3alpha-hydroxy-5beta-cholan-24-oic acid [cytosol]
   Genes: 100774298 or 100751085 or 100753765

159. 7-Dehydrochenodeoxycholic acid ABC bile acid transporter
   atp c10h12n5o13p3 [cytosol] + h2o [cytosol] + 7-dehydrochenodeoxycholic acid; 7oxo-3alpha-hydroxy-5beta-cholan-24-oic acid [cytosol] => H+ [cytosol] + phosphate [cytosol] + adp c10h12n5o10p2 [cytosol] + 7-dehydrochenodeoxycholic acid; 7oxo-3alpha-hydroxy-5beta-cholan-24-oic acid [extracellular space]
   Genes: 100767558 or 100762480 or 100689220 or 100766754

160. 7-Dehydrochenodeoxycholic acid transport via sodium cotransport
   2 sodium [extracellular space] + 7-dehydrochenodeoxycholic acid; 7oxo-3alpha-hydroxy-5beta-cholan-24-oic acid [extracellular space] => 2 sodium [cytosol] + 7-dehydrochenodeoxycholic acid; 7oxo-3alpha-hydroxy-5beta-cholan-24-oic acid [cytosol]
   Genes: 100756998 or 100689396

161. 7-Dehydrocholic acid transport via bicarbonate countertransport
   bicarbonate [cytosol] + 7-dehydrocholic acid; 7-oxodeoxycholic acid; 7oxo-3alpha,12alpha-dihydroxy-5beta-cholan-24-oic acid [extracellular space] <=> bicarbonate [extracellular space] + 7-dehydrocholic acid; 7-oxodeoxycholic acid; 7oxo-3alpha,12alpha-dihydroxy-5beta-cholan-24-oic acid [cytosol]
   Genes: 100774298 or 100751085 or 100753765

162. 7-Dehydrocholic acid ABC bile acid transporter
   atp c10h12n5o13p3 [cytosol] + h2o [cytosol] + 7-dehydrocholic acid; 7-oxodeoxycholic acid; 7oxo-3alpha,12alpha-dihydroxy-5beta-cholan-24-oic acid [cytosol] => H+ [cytosol] + phosphate [cytosol] + adp c10h12n5o10p2 [cytosol] + 7-dehydrocholic acid; 7-oxodeoxycholic acid; 7oxo-3alpha,12alpha-dihydroxy-5beta-cholan-24-oic acid [extracellular space]
   Genes: 100767558 or 100762480 or 100689220 or 100766754

163. 7-Dehydrocholic acid transport via sodium cotransport
   2 sodium [extracellular space] + 7-dehydrocholic acid; 7-oxodeoxycholic acid; 7oxo-3alpha,12alpha-dihydroxy-5beta-cholan-24-oic acid [extracellular space] => 2 sodium [cytosol] + 7-dehydrocholic acid; 7-oxodeoxycholic acid; 7oxo-3alpha,12alpha-dihydroxy-5beta-cholan-24-oic acid [cytosol]
   Genes: 100756998 or 100689396

164. bilirubin beta-diglucuronide transport via bicarbonate countertransport
   bicarbonate [cytosol] + bilirubin beta-diglucuronide [extracellular space] <=> bicarbonate [extracellular space] + bilirubin beta-diglucuronide [cytosol]
   Genes: 100774298

165. bilirubin beta-diglucuronide transport MDR
   atp c10h12n5o13p3 [cytosol] + h2o [cytosol] + bilirubin beta-diglucuronide [cytosol] => H+ [cytosol] + phosphate [cytosol] + adp c10h12n5o10p2 [cytosol] + bilirubin beta-diglucuronide [extracellular space]
   Genes: 100689208 or 100689220 or 100767558

Subsystem: TRANSPORT, EXTRACELLULAR